A KEGG organism pathway
Organism: Mesorhizobium sp. WSM4906 (Prokaryotes > Bacteria > Alphaproteobacteria > Mesorhizobium)
The steps and any description are KEGG's general ones. This genome's genes are matched to them by orthology.
Only part of this genome's gene assignments is listed here.

[Genes]
  QAZ22_20900: DNA-directed RNA polymerase subunit alpha [K03040; EC 2.7.7.6]
  rpoB (QAZ22_20730): DNA-directed RNA polymerase subunit beta [K03043; EC 2.7.7.6]
  rpoC (QAZ22_20735): DNA-directed RNA polymerase subunit beta' [K03046; EC 2.7.7.6]
  rpoZ (QAZ22_26825): DNA-directed RNA polymerase subunit omega [K03060; EC 2.7.7.6]

The pathway described above: RNA polymerase - Mesorhizobium sp. WSM4906
KEGG pathway mewm03020
Class: Genetic Information Processing > Transcription
